Terpenoid backbone biosynthesis in an organism or community that the file does not name
Subsystem of 511145.12.PATRIC.KEGGprot.bhi (csbl/cdifficile_diet_interactions), a genome-scale metabolic model of an organism or community that the file does not name. It holds 13 reactions and 11 genes.
The model file names no subsystems; reactions are grouped by the subsystem or pathway that their identifiers have in BiGG, VMH, KEGG or MetaCyc, so a group may be only a fragment of its pathway.
The model names genes by KEGG entries, such as eco:b0173. These are probably homologs, not this organism's own genes.

1. 1-Deoxy-D-xylulose-5-phosphate isomeroreductase (rxn19646_c), EC 1.1.1.267
   2-C-methyl-D-erythritol4-phosphate + NADP <=> 1-deoxy-D-xylulose5-phosphate + NADPH + H+  (cytosol)
   Genes: eco:b0173

2. Cdp-Me Kinase (rxn27525_c), EC 2.7.1.148
   4--cytidine5-diphospho-2-C-methyl-D-erythritol + ATP <=> 2-phospho-4--cytidine5-diphospho-2-C-methyl-D-erythritol + ADP + H+  (cytosol)
   Genes: eco:b1208

3. (E)-4-hydroxy-3-methylbut-2-en-1-yl-diphosphate:oxidized ferredoxin (rxn32619_c), EC 1.17.7.1
   2-C-methyl-D-erythritol2-4-cyclodiphosphate + 2 H+ + 2 Reducedferredoxin <=> 1-Hydroxy-2-methyl-2-butenyl 4-diphosphate + H2O + 2 Oxidizedferredoxin  (cytosol)
   Genes: eco:b2515

4. (E)-4-hydroxy-3-methylbut-2-en-1-yl diphosphate reductase (rxn26481_c), EC 1.17.1.2
   NADH + H+ + 1-Hydroxy-2-methyl-2-butenyl 4-diphosphate => H2O + NAD + DMAPP  (cytosol)
   Genes: sth:STH1670 or eco:b0029

5. Isopentenylpyrophosphate Isomerase (rxn19936_c), EC 5.3.3.2
   Isopentenyldiphosphate <=> DMAPP  (cytosol)
   Genes: eco:b2889 or fmr:Fuma_04616

6. (2E,6E)-farnesyl diphosphate synthetase (rxn38135_c), EC 2.5.1.1
   Isopentenyldiphosphate + DMAPP => PPi + H+ + Geranyldiphosphate  (cytosol)
   Genes: eco:b0421

7. (2E,6E)-farnesyl diphosphate synthase (rxn38104_c), EC 2.5.1.10
   Geranyldiphosphate + Isopentenyldiphosphate => PPi + H+ + Farnesyldiphosphate  (cytosol)
   Genes: eco:b0421

8. (2E,6E)-Farnesyl-Diphosphate:Isopentenyl-Diphosphate Farnesyltranstransferase (Adding 5 Isopentenyl Units) (rxn09037_c), EC 2.5.1.90
   Farnesyldiphosphate + 5 Isopentenyldiphosphate => Farnesylfarnesylgeraniol + 5 PPi + 5 H+  (cytosol)
   Genes: eco:b3187

9. (E)-4-hydroxy-3-methylbut-2-en-1-yl diphosphate reductase (rxn19956_c), EC 1.17.1.2
   NADPH + H+ + 1-Hydroxy-2-methyl-2-butenyl 4-diphosphate => H2O + NADP + Isopentenyldiphosphate  (cytosol)
   Genes: sth:STH1670 or eco:b0029

10. Di-Trans,Poly-Cis-Decaprenyl-Diphosphate:Isopentenyl-Diphosphate (rxn32376_c), EC 2.5.1.31
   trans,trans,cis-Geranylgeranyl diphosphate + 7 Isopentenyldiphosphate => 7 PPi + 7 H+ + Bactoprenyl diphosphate  (cytosol)
   Genes: eco:b0174

11. Isopentenyl Phosphate Kinase (rxn20839_c), EC 2.7.4.-, 2.7.4.26
   Isopentenyl phosphate + ATP + H+ <=> ADP + Isopentenyldiphosphate  (cytosol)

12. 2-C-methyl-D-erythritol 2,4-cyclodiphosphate synthase (rxn28646_c), EC 4.6.1.12
   CMP + 2-C-methyl-D-erythritol2-4-cyclodiphosphate => 2-phospho-4--cytidine5-diphospho-2-C-methyl-D-erythritol  (cytosol)
   Genes: eco:b2746

13. (R)-Mevalonate:NADP+ oxidoreductase (CoA acylating) (rxn01501_c), EC 1.1.1.34
   2 NADP + CoA + Mevalonic acid <=> 2 NADPH + 2 H+ + HMG-CoA  (cytosol)